A KEGG organism pathway
Organism: Bordetella bronchiseptica RB50 (Prokaryotes > Bacteria > Betaproteobacteria > Bordetella)
Genes are placed on KEGG's reference pathway by orthology. The organism may not use every step.

Reaction sequence 1 (genes listed for only part of it)
(1) D-Glucose 1-phosphate => dTDP-glucose. Reaction R02328. No gene is listed for this step.
(2) dTDP-glucose => dTDP-4-oxo-6-deoxy-D-glucose. dTDP-glucose <=> dTDP-4-oxo-6-deoxy-D-glucose + H2O (R06513, EC 4.2.1.46). Catalysed by dTDP-glucose 4,6-dehydratase: rfbB (BB0175).
(3) dTDP-4-oxo-6-deoxy-D-glucose <=> dTDP-4-dehydro-beta-L-rhamnose (R06514, EC 5.1.3.13). Catalysed by dTDP-4-dehydrorhamnose 3,5-epimerase: rfbC (BB0173).
(4) dTDP-4-dehydro-beta-L-rhamnose => dTDP-L-rhamnose. dTDP-L-rhamnose + NADP+ <=> dTDP-4-dehydro-beta-L-rhamnose + NADPH + H+ (R02777, EC 1.1.1.133). Catalysed by dTDP-4-dehydrorhamnose reductase: rfbD (BB0174).

The pathway described above: Polyketide sugar unit biosynthesis - Bordetella bronchiseptica RB50
KEGG pathway bbr00523
Class: Metabolism > Metabolism of terpenoids and polyketides
